One subsystem of DP (cumbof/muODE), a genome-scale metabolic model of an organism or community that the file does not name: 26 reactions and 2 genes.

1. Adenosine 5'-monophosphate phosphohydrolase, EC 3.1.3.5
   H2O + AMP -> Phosphate + Adenosine  (cytosol)
   Genes: DS996359_1_84

2. Adenosine:phosphate alpha-D-ribosyltransferase, EC 2.4.2.1
   Phosphate + Adenosine <-> Ribose 1-phosphate + Adenine  (cytosol)
   Genes: DS996359_1_437

3. Deoxyadenosine:orthophosphate ribosyltransferase, EC 2.4.2.1
   Phosphate + Deoxyadenosine <-> Adenine + deoxyribose-1-phosphate  (cytosol)
   Genes: DS996359_1_437

4. Deoxyguanosine:orthophosphate ribosyltransferase, EC 2.4.2.1
   Phosphate + Deoxyguanosine <-> Guanine + deoxyribose-1-phosphate  (cytosol)
   Genes: DS996359_1_437

5. guanosine:phosphate alpha-D-ribosyltransferase, EC 2.4.2.1
   Phosphate + Guanosine <-> Ribose 1-phosphate + Guanine  (cytosol)
   Genes: DS996359_1_437

6. inosine:phosphate alpha-D-ribosyltransferase, EC 2.4.2.1
   Phosphate + Inosine <-> Ribose 1-phosphate + HYXN  (cytosol)
   Genes: DS996359_1_437

7. Deoxyinosine:orthophosphate ribosyltransferase, EC 2.4.2.1
   Phosphate + Deoxyinosine <-> HYXN + deoxyribose-1-phosphate  (cytosol)
   Genes: DS996359_1_437

8. deoxyuridine:orthophosphate 2-deoxy-D-ribosyltransferase, EC 2.4.2.1
   Phosphate + Deoxyuridine <-> Uracil + deoxyribose-1-phosphate  (cytosol)
   Genes: DS996359_1_437

9. purine-nucleoside:phosphate ribosyltransferase, EC 2.4.2.1
   Phosphate + Nebularine <-> Ribose 1-phosphate + Purine  (cytosol)
   Genes: DS996359_1_437

10. Cytidine-5'-monophosphate phosphohydrolase, EC 3.1.3.5
   H2O + CMP -> Phosphate + Cytidine  (cytosol)
   Genes: DS996359_1_84

11. Uridine 5'-monophosphate phosphohydrolase, EC 3.1.3.5
   H2O + UMP -> Phosphate + Uridine  (cytosol)
   Genes: DS996359_1_84

12. Inosine 5'-monophosphate phosphohydrolase, EC 3.1.3.5
   H2O + IMP -> Phosphate + Inosine  (cytosol)
   Genes: DS996359_1_84

13. Guanosine 5'-monophosphate phosphohydrolase, EC 3.1.3.5
   H2O + GMP -> Phosphate + Guanosine  (cytosol)
   Genes: DS996359_1_84

14. Thymidylate 5'-phosphohydrolase, EC 3.1.3.5
   H2O + dTMP -> Phosphate + Thymidine  (cytosol)
   Genes: DS996359_1_84

15. 2'-Deoxycytidine 5'-monophosphate phosphohydrolase, EC 3.1.3.5
   H2O + dCMP -> Phosphate + Deoxycytidine  (cytosol)
   Genes: DS996359_1_84

16. 2'-Deoxyguanosine 5'-monophosphate phosphohydrolase, EC 3.1.3.5
   H2O + dGMP -> Phosphate + Deoxyguanosine  (cytosol)
   Genes: DS996359_1_84

17. 2'-Deoxyadenosine 5'-monophosphate phosphohydrolase, EC 3.1.3.5
   H2O + dAMP -> Phosphate + Deoxyadenosine  (cytosol)
   Genes: DS996359_1_84

18. 2'-Deoxyuridine 5'-monophosphate phosphohydrolase, EC 3.1.3.5
   H2O + dUMP -> Phosphate + Deoxyuridine  (cytosol)
   Genes: DS996359_1_84

19. Nicotinamide ribonucleotide phosphohydrolase, EC 3.1.3.5
   H2O + Nicotinamide ribonucleotide -> Phosphate + N-Ribosylnicotinamide  (cytosol)
   Genes: DS996359_1_84

20. N-Ribosylnicotinamide:orthophosphate ribosyltransferase, EC 2.4.2.1
   Phosphate + N-Ribosylnicotinamide -> H+ + Ribose 1-phosphate + Nicotinamide  (cytosol)
   Genes: DS996359_1_437

21. Xanthosine 5'-phosphate phosphohydrolase, EC 3.1.3.5
   H2O + XMP -> Phosphate + Xanthosine  (cytosol)
   Genes: DS996359_1_84

22. Xanthosine:orthophosphate ribosyltransferase, EC 2.4.2.1
   Phosphate + Xanthosine -> Ribose 1-phosphate + XAN  (cytosol)
   Genes: DS996359_1_437

23. Nicotinate D-ribonucleotide phosphohydrolase, EC 3.1.3.5
   H2O + Nicotinate ribonucleotide -> Phosphate + Nicotinate D-ribonucleoside  (cytosol)
   Genes: DS996359_1_84

24. Nicotinate D-ribonucleoside:orthophosphate ribosyltransferase, EC 2.4.2.1
   Phosphate + Nicotinate D-ribonucleoside -> H+ + Ribose 1-phosphate + Niacin  (cytosol)
   Genes: DS996359_1_437

25. 5'-ribonucleotide phosphohydrolase, EC 3.1.3.5
   H2O + 5'-Ribonucleotide -> Phosphate + H+ + Ribonucleoside  (cytosol)
   Genes: DS996359_1_84

26. 5'-nucleotidase (dIMP), EC 3.1.3.5
   H2O + dIMP -> Phosphate + Deoxyinosine  (cytosol)
   Genes: DS996359_1_84

Genes: DS996359_1_84, DS996359_1_437

Subsystem: adenosine nucleotides degradation II